Lactobacillus fermentum strain NCDC 400 (Tjmoutinho/Lactobacillus): Retinol metabolism
Organism: Limosilactobacillus fermentum
4 reactions and 5 genes.
The model file names no subsystems; reactions are grouped by the subsystem or pathway that their identifiers have in BiGG, VMH, KEGG or MetaCyc, so a group may be only a fragment of its pathway.

reaction | equation | compartment | EC | gene rule | PMID
rxn01701_c: Palmitoyl-CoA:retinol O-acyltransferase | Palmitoyl-CoA + Retinol <-> CoA + Retinol palmitate | cytosol | 2.3.1.76 | 1613_._168_._peg_._384 | -
rxn06160_c: Acyl-CoA:retinol O-acyltransferase | Retinol + Acyl-CoA <-> CoA + H+ + Retinyl ester | cytosol | 2.3.1.76 | 1613_._168_._peg_._384 | -
rxn01530_c: Retinol:NAD+ oxidoreductase | NAD + Retinol <-> NADH + H+ + Retinal | cytosol | 1.1.1.1, 1.1.1.105 | 1613_._168_._peg_._1186 or 1613_._168_._peg_._1433 or 1613_._168_._peg_._2057 or 1613_._168_._peg_._429 | -
rxn11892_c: Palmitoyl-CoA:retinol O-acyltransferase | Palmitoyl-CoA + 11-cis-Retinol <-> CoA + 11-cis-Retinyl palmitate | cytosol | 2.3.1.76 | 1613_._168_._peg_._384 | -